One subsystem of iEaed (maureencarey/paradigm), a genome-scale metabolic model of an organism or community that the file does not name: 3 reactions and 1 gene.
The model file names no subsystems; reactions are grouped by the subsystem or pathway that their identifiers have in BiGG, VMH, KEGG or MetaCyc, so a group may be only a fragment of its pathway.

reaction | equation | compartment | EC | gene rule | PMID
Phosphoglycerate kinase, chloroplast | 3-Phospho-D-glyceroyl phosphate + ADP -> 3-Phospho-D-glycerate + ATP | cytoplasm | 2.7.2.3 | - | -
Phosphoglycerate kinase, mitochondrial | 3-Phospho-D-glyceroyl phosphate + ADP -> 3-Phospho-D-glycerate + ATP | cytoplasm | 2.7.2.3 | EDEG_00881 | -
Phosphoglycerate kinase, flagellar | 3-Phospho-D-glyceroyl phosphate + ADP -> 3-Phospho-D-glycerate + ATP | cytoplasm | 2.7.2.3 | EDEG_00881 | -

Subsystem: Glycolysis / Gluconeogenesis;Carbon fixation